One subsystem of AGORA2 Streptococcus mitis 11 5, a genome-scale metabolic model of Streptococcus mitis 11 5, version 2.01: 4 reactions and 3 genes.

reaction | equation | compartment | EC | gene rule | PMID
fumarate reductase | 2-Demethylmenaquinol 8 + Fumarate => 2-Demethylmenaquinone 8 + Succinate | cytosol | 1.3.99.1 | - | -
fumarate reductase | Fumarate + Ubiquinol-8 => Ubiquinone-8 + Succinate | cytosol | 1.3.99.1 | - | -
malic enzyme (NAD) | L-malate + NAD+ => CO2 + NADH + Pyruvate | cytosol | 1.1.1.38 | D064_RS14880 | -
ITP oxaloacetate carboxy lyase adding ITP phosphoenolpyruvate forming, irreversible | ITP(3-) + Oxaloacetate => CO2 + IDP(3-) + Phosphoenolpyruvate | cytosol | - | D064_RS11290 or WP_004254190.1 | -

Subsystem: Citric acid cycle